Lysine biosynthesis in an organism or community that the file does not name
Subsystem of SRR9274778.asm1 (Gibbons-Lab/2021_microbiome_course_data), a genome-scale metabolic model of an organism or community that the file does not name. It holds 7 reactions and 4 genes.
The model file names no subsystems; reactions are grouped by the subsystem or pathway that their identifiers have in BiGG, VMH, KEGG or MetaCyc, so a group may be only a fragment of its pathway.

1. Dihydrodipicolinate reductase (NADH) reversible (DHDPRx_r), EC 1.3.1.26
   2,3-Dihydrodipicolinate + H+ + Nicotinamide adenine dinucleotide - reduced → Nicotinamide adenine dinucleotide + 2,3,4,5-Tetrahydrodipicolinate  (cytosol)
   Genes: k141_35_75

2. L-2,3,4,5-tetrahydrodipicolinate N2-acetyltransferase (THPAT), EC 2.3.1.-, 2.3.1.89
   Acetyl-CoA + H2O + 2,3,4,5-Tetrahydrodipicolinate ⇌ Coenzyme A + N-Acetyl-L-2-amino-6-oxopimelate  (cytosol)
   Genes: k141_147_94

3. E N-acetyl-L,L-diaminopimelate aminotransferase (ADAPAT), EC 2.6.1.-
   L-Glutamate + N-Acetyl-L-2-amino-6-oxopimelate ⇌ 2-Oxoglutarate + N6-Acetyl-LL-2,6-diaminoheptanedioate  (cytosol)
   Genes: k141_84_23

4. AACT
   Acetyl-CoA + 2-Oxoglutarate + H2O + 2 H+ ⇌ Coenzyme A + 2 Hydroxybutane 1 2 4 tricarboxylate C7H7O7  (cytosol)
   Genes: k141_159_6

5. HCITI
   2 Hydroxybutane 1 2 4 tricarboxylate C7H7O7 ⇌ Homoisocitrate C7H7O7  (cytosol)

6. HICITD
   Homoisocitrate C7H7O7 + Nicotinamide adenine dinucleotide ⇌ 2 Oxoadipate + CO2 + 3 H+ + Nicotinamide adenine dinucleotide - reduced  (cytosol)
   Genes: k141_159_6

7. N-acetyl-L,L-diaminopimelate deacetylase (DAPDA), EC 3.5.1.47
   H2O + N6-Acetyl-LL-2,6-diaminoheptanedioate ⇌ LL-2,6-Diaminoheptanedioate + Acetate  (cytosol)